Pathway: Glycine, serine and threonine metabolism - Pseudomonas aeruginosa PA38182
KEGG pathway paeu00260
Organism: Pseudomonas aeruginosa PA38182 (Prokaryotes > Bacteria > other Gammaproteobacteria > Pseudomonas)
Derived from the reference map by orthology, which does not show that the pathway is active here.
Only part of this genome's gene assignments is listed here.
Class: Metabolism > Amino acid metabolism

[Betaine degradation, bacteria, betaine => pyruvate (module M00975, complete in this genome)]
1. Betaine => N,N-Dimethylglycine. Betaine + NADH + H+ + Oxygen <=> N,N-Dimethylglycine + NAD+ + Formaldehyde + H2O (R13016, EC 1.14.13.251). Catalysed by glycine betaine monooxygenase A: BN889_06007; glycine betaine monooxygenase B: BN889_06009.
2. N,N-Dimethylglycine => Sarcosine. N,N-Dimethylglycine + 2 Oxidized ferredoxin + H2O <=> Sarcosine + Formaldehyde + 2 Reduced ferredoxin + 2 H+ (R13028, EC 1.5.7.3). Catalysed by N,N-dimethylglycine/sarcosine dehydrogenase: BN889_05992; N,N-dimethylglycine/sarcosine catabolism electron transfer flavoprotein subunit alpha: BN889_05996.
3. Sarcosine => Glycine. Sarcosine + H2O + Oxygen <=> Glycine + Formaldehyde + Hydrogen peroxide (R00610, EC 1.5.3.1). Catalysed by sarcosine oxidase, subunit alpha: soxA (BN889_06018); sarcosine oxidase, subunit beta: soxB (BN889_06016); sarcosine oxidase, subunit delta: soxD (BN889_06017); sarcosine oxidase, subunit gamma: soxG (BN889_06019). Alternatively: Sarcosine + Tetrahydrofolate + Oxygen <=> Glycine + 5,10-Methylenetetrahydrofolate + Hydrogen peroxide (R12967, EC 1.5.3.24). Catalysed by sarcosine oxidase, subunit alpha: soxA; sarcosine oxidase, subunit beta: soxB; sarcosine oxidase, subunit delta: soxD; sarcosine oxidase, subunit gamma: soxG. Alternatively: Sarcosine + 2 Oxidized ferredoxin + H2O <=> Glycine + Formaldehyde + 2 Reduced ferredoxin + 2 H+ (R13029, EC 1.5.7.3). Catalysed by N,N-dimethylglycine/sarcosine dehydrogenase: BN889_05992; N,N-dimethylglycine/sarcosine catabolism electron transfer flavoprotein subunit alpha: BN889_05996.
4. Glycine <=> L-Serine. 5,10-Methylenetetrahydrofolate + Glycine + H2O <=> Tetrahydrofolate + L-Serine (R00945, EC 2.1.2.1). Catalysed by glycine hydroxymethyltransferase: glyA (BN889_05123), BN889_06015.
5. L-Serine => Pyruvate. L-Serine <=> Pyruvate + Ammonia (R00220, EC 4.3.1.17, 4.3.1.19). Catalysed by L-serine dehydratase: sdaA2 (BN889_02670), sdaA1 (BN889_05970); threonine dehydratase: ilvA1 (BN889_00390), BN889_00878, BN889_00879, ilvA2_2 (BN889_01433).

[Threonine biosynthesis, aspartate => homoserine => threonine (module M00018, complete in this genome)]
1. L-Aspartate => 4-Phospho-L-aspartate. ATP + L-Aspartate <=> ADP + 4-Phospho-L-aspartate (R00480, EC 2.7.2.4). Catalysed by aspartate kinase: BN889_00945.
2. 4-Phospho-L-aspartate => L-Aspartate 4-semialdehyde. L-Aspartate 4-semialdehyde + Orthophosphate + NADP+ <=> 4-Phospho-L-aspartate + NADPH + H+ (R02291, EC 1.2.1.11). Catalysed by aspartate-semialdehyde dehydrogenase: asd (BN889_03482).
3. L-Aspartate 4-semialdehyde <=> L-Homoserine. L-Homoserine + NAD+ <=> L-Aspartate 4-semialdehyde + NADH + H+ (R01773, EC 1.1.1.3). Catalysed by homoserine dehydrogenase: BN889_04131. Alternatively: L-Homoserine + NADP+ <=> L-Aspartate 4-semialdehyde + NADPH + H+ (R01775, EC 1.1.1.3). Catalysed by homoserine dehydrogenase: BN889_04131.
4. L-Homoserine => O-Phospho-L-homoserine. ATP + L-Homoserine <=> ADP + O-Phospho-L-homoserine (R01771, EC 2.7.1.39). Catalysed by phosphoserine / homoserine phosphotransferase: thrH (BN889_01882); homoserine kinase type II: thrB (BN889_06105).
5. O-Phospho-L-homoserine => L-Threonine. O-Phospho-L-homoserine + H2O <=> L-Threonine + Orthophosphate (R01466, EC 4.2.3.1). Catalysed by threonine synthase: thrC (BN889_04130).

[Serine biosynthesis, glycerate-3P => serine (module M00020, complete in this genome)]
1. 3-Phospho-D-glycerate <=> 3-Phosphonooxypyruvate. 3-Phospho-D-glycerate + NAD+ <=> 3-Phosphonooxypyruvate + NADH + H+ (R01513, EC 1.1.1.95). Catalysed by D-3-phosphoglycerate dehydrogenase / 2-oxoglutarate reductase: serA (BN889_00371).
2. 3-Phosphonooxypyruvate <=> O-Phospho-L-serine. O-Phospho-L-serine + 2-Oxoglutarate <=> 3-Phosphonooxypyruvate + L-Glutamate (R04173, EC 2.6.1.52). Catalysed by phosphoserine aminotransferase: serC (BN889_03517).
3. O-Phospho-L-serine => L-Serine. O-Phospho-L-serine + H2O <=> L-Serine + Orthophosphate (R00582, EC 3.1.3.3). Catalysed by phosphoserine phosphatase: BN889_05503; phosphoserine / homoserine phosphotransferase: thrH.

[Betaine biosynthesis, choline => betaine (module M00555, complete in this genome)]
1. Choline => Betaine aldehyde. Choline + Acceptor <=> Betaine aldehyde + Reduced acceptor (R01025, EC 1.1.99.1). Catalysed by choline dehydrogenase: betA (BN889_05962).
2. Betaine aldehyde => Betaine. Betaine aldehyde + NAD+ + H2O <=> Betaine + NADH + 2 H+ (R02565, EC 1.2.1.8). Catalysed by betaine-aldehyde dehydrogenase: betB (BN889_05963). Alternatively: Betaine aldehyde + NADP+ + H2O <=> Betaine + NADPH + 2 H+ (R02566, EC 1.2.1.8). Catalysed by betaine-aldehyde dehydrogenase: betB.

[Glycine cleavage system (module M00621, complete in this genome)]
1. Glycine + Lipoylprotein <=> [Protein]-S8-aminomethyldihydrolipoyllysine + CO2 (R03425, EC 1.4.4.2). Catalysed by glycine cleavage system P protein (glycine dehydrogenase): gcvP2 (BN889_02672), gcvP1_1 (BN889_05799).
2. [Protein]-S8-aminomethyldihydrolipoyllysine + Tetrahydrofolate <=> Dihydrolipoylprotein + 5,10-Methylenetetrahydrofolate + Ammonia (R04125, EC 2.1.2.10). Catalysed by glycine cleavage system T protein (aminomethyltransferase): gcvT2 (BN889_02669), gcvT (BN889_05802).
3. Dihydrolipoylprotein => Lipoylprotein. Dihydrolipoylprotein + NAD+ <=> Lipoylprotein + NADH + H+ (R03815, EC 1.8.1.4). Catalysed by dihydrolipoyl dehydrogenase: lpdG_2 (BN889_01698), lpdV (BN889_02455), lpd3 (BN889_05377).
4. From the substrate of step 2: Glycine + Tetrahydrofolate => Ammonia + 5,10-Methylenetetrahydrofolate. Glycine + Tetrahydrofolate + NAD+ <=> 5,10-Methylenetetrahydrofolate + Ammonia + CO2 + NADH + H+ (R01221, EC 1.4.1.27). Catalysed by glycine cleavage system P protein (glycine dehydrogenase): gcvP2, gcvP1_1; dihydrolipoyl dehydrogenase: lpdG_2, lpdV, lpd3; glycine cleavage system T protein (aminomethyltransferase): gcvT2, gcvT; glycine cleavage system H protein: gcvH2 (BN889_02673), BN889_05338, gcvH1 (BN889_05801).

[Cysteine biosynthesis, homocysteine + serine => cysteine (module M00338, complete in this genome)]
1. L-Serine + L-Homocysteine => L-Cystathionine. L-Serine + L-Homocysteine <=> L-Cystathionine + H2O (R01290, EC 4.2.1.22). Catalysed by cystathionine beta-synthase: BN889_00466.
2. L-Cystathionine <=> L-Cysteine. L-Cystathionine + H2O <=> L-Cysteine + Ammonia + 2-Oxobutanoate (R01001, EC 4.4.1.1). Catalysed by cystathionine gamma-lyase: BN889_00467.

[Further reactions]
- L-Aspartate 4-semialdehyde => L-2,4-Diaminobutanoate. L-Glutamate + L-Aspartate 4-semialdehyde <=> 2-Oxoglutarate + L-2,4-Diaminobutanoate (R06977, EC 2.6.1.76). Catalysed by diaminobutyrate-2-oxoglutarate transaminase: pvdH_1 (BN889_02634), BN889_06525.
- L-Threonine <=> Glycine. L-Threonine <=> Glycine + Acetaldehyde (R00751, EC 4.1.2.48). Catalysed by threonine aldolase: BN889_00942, ltaA (BN889_06012).
- Aminoacetone => Methylglyoxal. Aminoacetone + H2O + Oxygen <=> Methylglyoxal + Ammonia + Hydrogen peroxide (R02529, EC 1.4.3.4). Catalysed by monoamine oxidase: BN889_00490.
- Glycine <=> L-Allothreonine. L-Allothreonine <=> Glycine + Acetaldehyde (R06171, EC 4.1.2.48). Catalysed by threonine aldolase: BN889_00942, ltaA.
- L-Threonine => 2-Oxobutanoate. L-Threonine <=> 2-Oxobutanoate + Ammonia (R00996, EC 4.3.1.19). Catalysed by threonine dehydratase: ilvA1, BN889_00878, BN889_00879, ilvA2_2.
- D-Serine <=> Pyruvate. D-Serine <=> Pyruvate + Ammonia (R00221, EC 4.3.1.18). Catalysed by D-serine dehydratase: dsdA (BN889_03728).
- L-Serine => L-Cysteine. L-Serine + Hydrogen sulfide <=> L-Cysteine + H2O (R00891, EC 4.2.1.22). Catalysed by cystathionine beta-synthase: BN889_00466.
- L-Serine => Phosphatidylserine. CDP-diacylglycerol + L-Serine <=> CMP + Phosphatidylserine (R01800, EC 2.7.8.8). Catalysed by CDP-diacylglycerol---serine O-phosphatidyltransferase: pssA (BN889_05225).
- L-Serine => L-Tryptophan. L-Serine + Indoleglycerol phosphate <=> L-Tryptophan + D-Glyceraldehyde 3-phosphate + H2O (R02722, EC 4.2.1.20). Catalysed by tryptophan synthase alpha chain: trpA (BN889_00069); tryptophan synthase beta chain: BN889_00070.
- D-Glycerate <=> Hydroxypyruvate. D-Glycerate + NAD+ <=> Hydroxypyruvate + NADH + H+ (R01388, EC 1.1.1.29, 1.1.1.81). Catalysed by glycerate dehydrogenase: hprA (BN889_05155); glyoxylate/hydroxypyruvate/2-ketogluconate reductase: BN889_04328.
- D-Glycerate <=> Hydroxypyruvate. D-Glycerate + NADP+ <=> Hydroxypyruvate + NADPH + H+ (R01392, EC 1.1.1.79, 1.1.1.81). Catalysed by glyoxylate/hydroxypyruvate/2-ketogluconate reductase: BN889_04328.
- D-Glycerate => 2-Phospho-D-glycerate. D-Glycerate + ATP <=> 2-Phospho-D-glycerate + ADP (R08572, EC 2.7.1.165). Catalysed by glycerate 2-kinase: BN889_01114; glycerate 2-kinase: BN889_01592.
- 2-Phospho-D-glycerate <=> 3-Phospho-D-glycerate (R01518, EC 5.4.2.12). Catalysed by 2,3-bisphosphoglycerate-independent phosphoglycerate mutase: pgm (BN889_05702).

[Modules complete in this genome]
- Serine biosynthesis, glycerate-3P => serine (M00020)
- Cysteine biosynthesis, homocysteine + serine => cysteine (M00338)
- Threonine biosynthesis, aspartate => homoserine => threonine (M00018)
- Betaine biosynthesis, choline => betaine (M00555)
- Glycine cleavage system (M00621)
- Betaine degradation, bacteria, betaine => pyruvate (M00975)
